SRR9219957.asm1 (Gibbons-Lab/2021_microbiome_course_data): Threonine and Lysine Metabolism
Organism: an organism or community that the file does not name
14 reactions and 15 genes.
The model file names no subsystems; reactions are grouped by the subsystem or pathway that their identifiers have in BiGG, VMH, KEGG or MetaCyc, so a group may be only a fragment of its pathway.

1. Aspartate kinase (ASPK), EC 2.7.2.4
   L-Aspartate + ATP ⇌ 4-Phospho-L-aspartate + ADP  (cytosol)
   Genes: k141_2_18 or k141_7_54

2. Aspartate-semialdehyde dehydrogenase (ASAD), EC 1.2.1.11
   L-Aspartate 4-semialdehyde + NADP+ + Phosphate ⇌ 4-Phospho-L-aspartate + H+ + NADPH  (cytosol)
   Genes: k141_2_17

3. L-allo-threonine dehydrogenase (ATHRDHr), EC 1.1.1.381
   L-Allo-threonine + NADP+ ⇌ L-2-Amino-3-oxobutanoate + H+ + NADPH  (cytosol)

4. Homoserine dehydrogenase (NADPH) (HSDy), EC 1.1.1.3
   L-Homoserine + NADP+ ⇌ L-Aspartate 4-semialdehyde + H+ + NADPH  (cytosol)
   Genes: k141_2_18 or k141_7_54

5. Dihydrodipicolinate synthase (DHDPS)
   L-Aspartate 4-semialdehyde + Pyruvate → 2,3-Dihydrodipicolinate + 2 H2O + H+  (cytosol)
   Genes: k141_2_14

6. Dihydrodipicolinate reductase (NADPH) (DHDPRy), EC 1.3.1.26
   2,3-Dihydrodipicolinate + H+ + NADPH → NADP+ + 2,3,4,5-Tetrahydrodipicolinate  (cytosol)
   Genes: k141_2_15

7. Tetrahydrodipicolinate succinylase (THDPS), EC 2.3.1.117
   H2O + Succinyl-CoA + 2,3,4,5-Tetrahydrodipicolinate → CoA + N-Succinyl-2-L-amino-6-oxoheptanedioate  (cytosol)
   Genes: k141_2_16

8. Succinyldiaminopimelate transaminase (SDPTA), EC 2.6.1.17
   2-Oxoglutarate + N-Succinyl-LL-2,6-diaminoheptanedioate ⇌ L-Glutamate + N-Succinyl-2-L-amino-6-oxoheptanedioate  (cytosol)
   Genes: k141_2_20 or k141_34_146

9. Homoserine kinase (HSK), EC 2.7.1.39
   ATP + L-Homoserine → ADP + H+ + O-Phospho-L-homoserine  (cytosol)
   Genes: k141_36_44

10. Succinyl-diaminopimelate desuccinylase (SDPDS), EC 3.5.1.18
   H2O + N-Succinyl-LL-2,6-diaminoheptanedioate → LL-2,6-Diaminoheptanedioate + Succinate  (cytosol)
   Genes: k141_22_90 or k141_27_186 or k141_35_57

11. Diaminopimelate epimerase (DAPE), EC 5.1.1.7
   LL-2,6-Diaminoheptanedioate ⇌ Meso-2,6-Diaminoheptanedioate  (cytosol)
   Genes: k141_2_13

12. Diaminopimelate decarboxylase (DAPDC), EC 4.1.1.20
   Meso-2,6-Diaminoheptanedioate + H+ → CO2 + L-Lysine  (cytosol)
   Genes: k141_2_12

13. Threonine aldolase (THRA), EC 4.1.2.48, 4.1.2.5
   L-Threonine → Acetaldehyde + Glycine  (cytosol)
   Genes: k141_58_189

14. L-allo-Threonine Aldolase (THRA2)
   L-Allo-threonine → Acetaldehyde + Glycine  (cytosol)
   Genes: k141_58_189

Genes: k141_2_17, k141_2_18, k141_7_54, k141_2_12, k141_2_13, k141_2_15, k141_2_14, k141_36_44, k141_22_90, k141_27_186, k141_35_57, k141_2_20, k141_34_146, k141_2_16, k141_58_189